Complex alcohol metabolism in Saccharomyces cerevisiae S288C
Subsystem of The Consensus Genome-Scale Metabolic Model of Yeast (hongzhonglu/digital_cell_course), a genome-scale metabolic model of Saccharomyces cerevisiae S288C. It holds 8 reactions and 10 genes.

1. 3-methyl-2-oxobutanoate decarboxylase (r_0062), EC 4.1.1.-, 4.1.1.1, 4.1.1.43, 4.1.1.74
   3-methyl-2-oxobutanoate + H+ -> CO2 + isobutyraldehyde  (cytoplasm)
   Genes: PDC6 or PDC1 or PDC5
   Evidence: PMID 12902239
   MetaNetX MNXR94922

2. aldehyde dehydrogenase (isobutyl alcohol, NAD) (r_0182), EC 1.1.1.-, 1.1.1.1, 1.1.1.284
   H+ + isobutyraldehyde + NADH -> isobutanol + NAD  (cytoplasm)
   Genes: ADH5 or SFA1 or ADH1
   Evidence: PMID 12702265
   MetaNetX MNXR95718

3. aldehyde dehydrogenase (isobutyl alcohol, NADP) (r_0184), EC 1.1.1.2
   H+ + isobutyraldehyde + NADPH -> isobutanol + NADP(+)  (cytoplasm)
   Genes: ADH7 or ADH6
   Evidence: PMID 11742541, 12423374
   MetaNetX MNXR95719

4. 3-methyl-2-oxopentanoate decarboxylase (r_0064), EC 4.1.1.-, 4.1.1.1, 4.1.1.43, 4.1.1.74
   (S)-3-methyl-2-oxopentanoate + H+ -> 2-methylbutanal + CO2  (cytoplasm)
   Genes: THI3 or PDC6 or PDC1 or PDC5
   Evidence: PMID 12902239
   KEGG R03894; MetaNetX MNXR94925

5. aldehyde dehydrogenase (2-methylbutanol, NAD) (r_0166), EC 1.1.1.-, 1.1.1.1, 1.1.1.284
   2-methylbutanal + H+ + NADH -> 2-methylbutanol + NAD  (cytoplasm)
   Genes: ADH5 or SFA1 or ADH1
   Evidence: PMID 12702265
   MetaNetX MNXR95716

6. aldehyde dehydrogenase (2-methylbutanol, NADP) (r_0168), EC 1.1.1.-, 1.1.1.2
   2-methylbutanal + H+ + NADPH -> 2-methylbutanol + NADP(+)  (cytoplasm)
   Genes: ADH7 or YPR1 or ADH6
   Evidence: PMID 12210903, 12423374
   MetaNetX MNXR95717

7. aldehyde dehydrogenase (isoamyl alcohol, NAD) (r_0179), EC 1.1.1.-, 1.1.1.1, 1.1.1.284
   3-methylbutanal + H+ + NADH -> isoamylol + NAD  (cytoplasm)
   Genes: ADH5 or SFA1 or ADH1
   Evidence: PMID 12702265
   KEGG R05685; MetaNetX MNXR138038
   Note: MetaNetX ID curated (PR #220)

8. aldehyde dehydrogenase (isoamyl alcohol, NADP) (r_0181), EC 1.1.1.2
   3-methylbutanal + H+ + NADPH -> isoamylol + NADP(+)  (cytoplasm)
   Genes: ADH7 or ADH6
   Evidence: PMID 11742541, 12423374
   KEGG R05686; MetaNetX MNXR138039
   Note: MetaNetX ID curated (PR #220)

Genes: PDC6, PDC1, PDC5, THI3, ADH5, SFA1, ADH1, ADH7, YPR1, ADH6